Stanieria-Cyanosphaera (paromita98/RECONSTRUCTION-OF-GENOME-SCALE-METABOLIC-MODEL): sorbitol biosynthesis II
Organism: Stanieria cyanosphaera
6 reactions and 1 gene.

- H2O + Gluconolactone -> H+ + GLCN in the cytosol. D-Glucono-1,5-lactone lactonohydrolase (EC 3.1.1.17, 3.1.1.18), encoded by NC_019748_1_1670063_1670905.
- ATP + GLCN -> H+ + ADP + 6-Phospho-D-gluconate in the cytosol. ATP:D-Gluconate 6-phosphotransferase (EC 2.7.1.12), no gene assigned.
- H2O + L-Arabinono-1,5-lactone -> H+ + L-Arabinonate in the cytosol. L-Arabinono-1,5-lactone lactonohydrolase (EC 3.1.1.17, 3.1.1.18), encoded by NC_019748_1_1670063_1670905.
- H2O + L-Gulonolactone <-> H+ + Gulonate in the cytosol. L-Gulono-1,4-lactone lactonohydrolase (EC 3.1.1.17, 3.1.1.18), encoded by NC_019748_1_1670063_1670905.
- H2O + 2-Oxepanone -> H+ + 6-Hydroxyhexanoate in the cytosol. epsilon-Caprolactone lactonohydrolase (EC 3.1.1.17, 3.1.1.18), encoded by NC_019748_1_1670063_1670905.
- H2O + Dehydroascorbate -> 2,3-Dioxo-L-gulonate in the cytosol. L-Dehydroascorbate lactonohydrolase (EC 3.1.1.17, 3.1.1.18), encoded by NC_019748_1_1670063_1670905.